Pantothenate and CoA biosynthesis in Lactobacillus delbrueckii subsp. bulgaricus ATCC 11842 = JCM 1002
Subsystem of 390333.13 (Tjmoutinho/Lactobacillus), a genome-scale metabolic model of Lactobacillus delbrueckii subsp. bulgaricus ATCC 11842 = JCM 1002. It holds 10 reactions and 5 genes.
The model file names no subsystems; reactions are grouped by the subsystem or pathway that their identifiers have in BiGG, VMH, KEGG or MetaCyc, so a group may be only a fragment of its pathway.

1. ATP:pantothenate 4'-phosphotransferase, EC 2.7.1.33
   ATP + PAN ⇌ ADP + H+ + 4-phosphopantothenate  (cytosol)
   Genes: 390333_._13_._peg_._1135 or 390333_._13_._peg_._1135

2. (R)-4'-Phosphopantothenate:L-cysteine ligase, EC 6.3.2.5
   CTP + L-Cysteine + 4-phosphopantothenate → PPi + CMP + 2 H+ + (R)-4'-Phosphopantothenoyl-L-cysteine  (cytosol)
   Genes: 390333_._13_._peg_._888

3. ATP:pantothenate 4'-phosphotransferase, EC 2.7.1.33
   ATP + N-Pantothenoylcysteine ⇌ ADP + H+ + (R)-4'-Phosphopantothenoyl-L-cysteine  (cytosol)
   Genes: 390333_._13_._peg_._1135

4. N-[(R)-4'-Phosphopantothenoyl]-L-cysteine carboxy-lyase, EC 4.1.1.36
   H+ + (R)-4'-Phosphopantothenoyl-L-cysteine → CO2 + Phosphopantetheine  (cytosol)
   Genes: 390333_._13_._peg_._888 and 390333_._13_._peg_._888

5. ATP:pantetheine-4'-phosphate adenylyltransferase, EC 2.7.7.3
   ATP + Phosphopantetheine ⇌ PPi + Dephospho-CoA  (cytosol)
   Genes: 390333_._13_._peg_._32

6. ATP:dephospho-CoA 3'-phosphotransferase, EC 2.7.1.24
   ATP + Dephospho-CoA → ADP + CoA + H+  (cytosol)
   Genes: 390333_._13_._peg_._728

7. ATP:pantothenate 4'-phosphotransferase, EC 2.7.1.33, 2.7.1.34
   ATP + Pantetheine ⇌ ADP + H+ + Phosphopantetheine  (cytosol)
   Genes: 390333_._13_._peg_._1135

8. [Acyl-carrier-protein] 4'-pantetheine-phosphohydrolase, EC 3.1.4.14
   2 H+ + Phosphopantetheine + apo-ACP → H2O + ACP  (cytosol)

9. (R)-4'-Phosphopantothenate:L-cysteine ligase, EC 6.3.2.5, 6.3.2.51
   ATP + L-Cysteine + 4-phosphopantothenate → PPi + AMP + 2 H+ + (R)-4'-Phosphopantothenoyl-L-cysteine  (cytosol)
   Genes: 390333_._13_._peg_._888

10. 5,10-Methylenetetrahydrofolate:3-methyl-2-oxobutanoate hydroxymethyltransferase, EC 2.1.2.11
   H2O + 3-Methyl-2-oxobutanoate + 5-10-Methylenetetrahydrofolate ⇌ Tetrahydrofolate + 2-Dehydropantoate  (cytosol)
   Genes: 390333_._13_._peg_._1932

Genes: 390333_._13_._peg_._888, 390333_._13_._peg_._728, 390333_._13_._peg_._32, 390333_._13_._peg_._1135, 390333_._13_._peg_._1932